halo_keggmodel_10 (Halo-GEM): Glutathione metabolism
Organism: an organism that the file does not name
20 reactions and 25 genes.

1. Isocitrate:NADP+ oxidoreductase (decarboxylating) (R00267), EC 1.1.1.42
   NADP+ + Isocitrate ⇌ NADPH + CO2 + 2-Oxoglutarate + H+  (system)
   Genes: g3080
   Note: Included by getKEGGModelFromOrganism (using HMMs)

2. S-adenosylmethioninamine:putrescine 3-aminopropyltransferase (R01920), EC 2.5.1.16
   Putrescine + S-Adenosylmethioninamine ⇌ 5'-Methylthioadenosine + Spermidine  (system)
   Genes: g1742
   Note: Included by getKEGGModelFromOrganism (using HMMs)

3. S-adenosylmethioninamine:spermidine 3-aminopropyltransferase (R02869), EC 2.5.1.16, 2.5.1.22
   Spermidine + S-Adenosylmethioninamine ⇌ 5'-Methylthioadenosine + Spermine  (system)
   Genes: g1742
   Note: Included by getKEGGModelFromOrganism (using HMMs)

4. gamma-L-glutamyl-L-cysteinyl-glycine:spermidine ligase (ADP-forming) (R01917), EC 6.3.1.8, 6.3.1.9
   ATP + Glutathione + Spermidine ⇌ ADP + Orthophosphate + Glutathionylspermidine  (system)
   Genes: g2420
   Note: Included by getKEGGModelFromOrganism (using HMMs)

5. gamma-L-glutamyl-L-cysteinyl-glycine:spermidine amidase (R01918), EC 3.5.1.78, 3.5.1.-
   H2O + Glutathionylspermidine ⇌ Glutathione + Spermidine  (system)
   Genes: g2420
   Note: Included by getKEGGModelFromOrganism (using HMMs)

6. glutathione:hydrogen-peroxide oxidoreductase (R00274), EC 1.11.1.9
   Hydrogen peroxide + 2 Glutathione → 2 H2O + Glutathione disulfide  (system)
   Genes: g0857
   Note: Included by getKEGGModelFromOrganism (using HMMs)

7. glutathione:NADP+ oxidoreductase (R00115), EC 1.8.1.7
   NADPH + H+ + Glutathione disulfide → NADP+ + 2 Glutathione  (system)
   Genes: g3876
   Note: Included by getKEGGModelFromOrganism (using HMMs)

8. glutathione gamma-glutamylaminopeptidase (R00494), EC 3.4.19.13
   H2O + Glutathione ⇌ L-Glutamate + Cys-Gly  (system)
   Genes: g2260 or g2850
   Note: Included by getKEGGModelFromOrganism (using HMMs)

9. L-glutamate:L-cysteine gamma-ligase (ADP-forming) (R00894), EC 6.3.2.2
   ATP + L-Glutamate + L-Cysteine ⇌ ADP + Orthophosphate + gamma-L-Glutamyl-L-cysteine  (system)
   Genes: g0615
   Note: Included by getKEGGModelFromOrganism (using HMMs)

10. gamma-L-glutamyl-L-cysteine:glycine ligase (ADP-forming) (R00497), EC 6.3.2.3
   ATP + Glycine + gamma-L-Glutamyl-L-cysteine ⇌ ADP + Orthophosphate + Glutathione  (system)
   Genes: g1965
   Note: Included by getKEGGModelFromOrganism (using HMMs)

11. glutathione:L-amino-acid 5-glutamyltransferase (R01262), EC 2.3.2.2
   Glutathione + L-Amino acid ⇌ Cys-Gly + (5-L-Glutamyl)-L-amino acid  (system)
   Genes: g2260 or g2850
   Note: Included by getKEGGModelFromOrganism (using HMMs)

12. L-cysteinylglycine dipeptidase (R00899), EC 3.4.11.1, 3.4.11.2, 3.4.11.23, 3.4.13.-
   H2O + Cys-Gly ⇌ Glycine + L-Cysteine  (system)
   Genes: g2531 or g0422 or g1240
   Note: Included by getKEGGModelFromOrganism (using HMMs)

13. glutathione gamma-glutamyl cyclotransferase (5-oxoproline-forming) (R11861), EC 4.3.2.7
   Glutathione ⇌ Cys-Gly + 5-Oxoproline  (system)
   Genes: g1486
   Note: Included by getKEGGModelFromOrganism (using HMMs)

14. RX:glutathione R-transferase (R03522), EC 2.5.1.18
   Glutathione + RX → Halide + R-S-Glutathione  (system)
   Genes: g0242 or g1738 or g0841 or g0371 or g1100 or g2975 or g2967 or g1088 or g2251 or g1101 or g0786
   Note: Included by getKEGGModelFromOrganism (using HMMs)

15. (5-glutamyl)-peptide:amino-acid 5-glutamyltransferase (R03916), EC 2.3.2.2
   H2O + R-S-Glutathione → L-Glutamate + R-S-Cysteinylglycine  (system)
   Genes: g2260 or g2850
   Note: Included by getKEGGModelFromOrganism (using HMMs)

16. rxn12003 (R04951), EC 3.4.11.1, 3.4.11.2, 3.4.11.23, 3.4.13.-
   H2O + R-S-Cysteinylglycine → Glycine + S-Substituted L-cysteine  (system)
   Genes: g2531 or g0422 or g1240
   Note: Included by getKEGGModelFromOrganism (using HMMs)

17. beta-D-glucose-6-phosphate:NADP+ 1-oxoreductase (R02736), EC 1.1.1.49, 1.1.1.363
   NADP+ + beta-D-Glucose 6-phosphate ⇌ NADPH + H+ + D-Glucono-1,5-lactone 6-phosphate  (system)
   Genes: g3427
   Note: Included by getKEGGModelFromOrganism (using HMMs)

18. S-adenosylmethioninamine:cadaverine 3-aminopropyltransferase (R08359), EC 2.5.1.16
   S-Adenosylmethioninamine + Cadaverine → 5'-Methylthioadenosine + Aminopropylcadaverine  (system)
   Genes: g1742
   Note: Included by getKEGGModelFromOrganism (using HMMs)

19. rxn12048 (R08358)
   Trypanothione + Dehydroascorbate → Ascorbate + Trypanothione disulfide  (system)
   Note: Included by getKEGGModelFromOrganism (using HMMs). Spontaneous reaction

20. rxn12051 (R08361)
   Trypanothione + Tryparedoxin disulfide → Trypanothione disulfide + Tryparedoxin  (system)
   Note: Included by getKEGGModelFromOrganism (using HMMs). Spontaneous reaction

Genes: g3876, g3080, g0857, g2260, g2850, g1965, g0615, g2531, g0422, g1240, g2420, g1742, g3427, g0242, g1738, g0841, g0371, g1100, g2975, g2967, g1088, g2251, g1101, g0786, g1486